One subsystem of Results_151006_Aerobic_0.25_iMM904_NADcorrected_1127_FTHFLm_Rintala_Aerobic_g_m_n_c (tlawrence3/Tasmanian-Devil), a genome-scale metabolic model of Saccharomyces cerevisiae S288C: 3 reactions and 3 genes.
The model file names no subsystems; reactions are grouped by the subsystem or pathway that their identifiers have in BiGG, VMH, KEGG or MetaCyc, so a group may be only a fragment of its pathway.

1. Adentylate kinase  GTP, EC 2.7.4.10, 2.7.4.4
   GTP ⇌ GDP  (mitochondrion)
   Genes: ADK2 [YER170W]

2. Adenosine monophosphate deaminase, EC 3.5.4.17, 3.5.4.6
   AMP → IMP  (cytosol)
   Genes: AMD1 [YML035C]

3. Sulfate adenylyltransferase, EC 2.7.7.4
   AMP → Adenosine 5 phosphosulfate  (cytosol)
   Genes: MET3 [YJR010W]

Subsystem: Nucleotides